Fatty acid elongation in an organism or community that the file does not name
Subsystem of FNED7-bin-5 (celawson87/reverseEcology), a genome-scale metabolic model of an organism or community that the file does not name. It holds 6 reactions and 1 gene.
The model file names no subsystems; reactions are grouped by the subsystem or pathway that their identifiers have in BiGG, VMH, KEGG or MetaCyc, so a group may be only a fragment of its pathway.

1. Hexanoyl-CoA:acetyl-CoA C-acyltransferase, EC 2.3.1.16
   Acetyl-CoA + Hexanoyl-CoA <-> CoA + 3-Oxooctanoyl-CoA  (cytosol)
   Genes: FNED7-bin-5_CDS_1614

2. Octanoyl-CoA:acetyl-CoA C-acyltransferase, EC 2.3.1.16
   Acetyl-CoA + Octanoyl-CoA <-> CoA + 3-Oxodecanoyl-CoA  (cytosol)
   Genes: FNED7-bin-5_CDS_1614

3. myristoyl-CoA:acetylCoA C-myristoyltransferase, EC 2.3.1.155, 2.3.1.16
   Acetyl-CoA + Myristoyl-CoA <-> CoA + 3-Oxopalmitoyl-CoA  (cytosol)
   Genes: FNED7-bin-5_CDS_1614

4. Decanoyl-CoA:acetyl-CoA C-acyltransferase, EC 2.3.1.16
   Acetyl-CoA + Decanoyl-CoA <-> CoA + 3-Oxododecanoyl-CoA  (cytosol)
   Genes: FNED7-bin-5_CDS_1614

5. butanoyl CoA acetyl CoA C butanoyltransferase, EC 2.3.1.16, 2.3.1.9
   Acetyl-CoA + Butyryl-CoA <-> CoA + 3-Oxohexanoyl-CoA  (cytosol)
   Genes: FNED7-bin-5_CDS_1614 or FNED7-bin-5_CDS_1614

6. Lauroyl-CoA:acetyl-CoA C-acyltransferase, EC 2.3.1.16
   Acetyl-CoA + Lauroyl-CoA <-> CoA + 3-Oxotetradecanoyl-CoA  (cytosol)
   Genes: FNED7-bin-5_CDS_1614